186192.0 (lanl/friendlyNets): Citrate cycle (TCA cycle)
Organism: Marinithermus hydrothermalis
13 reactions and 12 genes.
The model file names no subsystems; reactions are grouped by the subsystem or pathway that their identifiers have in BiGG, VMH, KEGG or MetaCyc, so a group may be only a fragment of its pathway.

1. Pyruvate:carbon-dioxide ligase (ADP-forming), EC 6.4.1.1
   ATP + Pyruvate + H2CO3 => ADP + Phosphate + Oxaloacetate + H+  (cytosol)
   Genes: AEB11663.1

2. (S)-malate:NAD+ oxidoreductase, EC 1.1.1.299, 1.1.1.37
   L-Malate + NAD <=> NADH + Oxaloacetate + H+  (cytosol)
   Genes: AEB11999.1

3. acetyl-CoA:oxaloacetate C-acetyltransferase (thioester-hydrolysing), EC 2.3.3.1, 2.3.3.16, 2.3.3.3
   H2O + Acetyl-CoA + Oxaloacetate => CoA + H+ + Citrate  (cytosol)
   Genes: AEB11811.1

4. citrate hydro-lyase (cis-aconitate-forming), EC 4.2.1.3, 4.2.1.4
   Citrate <=> H2O + cis-Aconitate  (cytosol)
   Genes: AEB11800.1

5. isocitrate hydro-lyase (cis-aconitate-forming), EC 4.2.1.3
   Isocitrate <=> cis-Aconitate + H2O  (cytosol)
   Genes: AEB11800.1

6. Succinate:CoA ligase (ADP-forming), EC 6.2.1.5
   ATP + CoA + Succinate => ADP + Phosphate + Succinyl-CoA  (cytosol)
   Genes: AEB12109.1 and AEB12110.1

7. succinyl-CoA:enzyme N6-(dihydrolipoyl)lysine S-succinyltransferase, EC 2.3.1.61
   Succinyl-CoA + Dihydrolipoamide <=> CoA + S-Succinyldihydrolipoamide  (cytosol)
   Genes: AEB12587.1

8. 3-Carboxy-1-hydroxypropyl-ThPP:lipoamde, EC 1.2.4.2
   3-Carboxy-1-hydroxypropyl-ThPP + Lipoamide <=> S-Succinyldihydrolipoamide + TPP  (cytosol)
   Genes: AEB12586.1

9. 2-Oxoglutarate:Thiamin diphosphate 2-oxidoreductase(decarboxylating, EC 1.2.4.2
   2-Oxoglutarate + TPP + H+ => CO2 + 3-Carboxy-1-hydroxypropyl-ThPP  (cytosol)
   Genes: AEB12586.1

10. (S)-malate hydro-lyase (fumarate-forming), EC 4.2.1.2
   L-Malate <=> H2O + Fumarate  (cytosol)
   Genes: AEB12153.1

11. Isocitrate:NADP+ oxidoreductase (decarboxylating), EC 1.1.1.42
   NADP + Isocitrate <=> NADPH + H+ + Oxalosuccinate  (cytosol)
   Genes: AEB12173.1

12. oxalosuccinate carboxy-lyase (2-oxoglutarate-forming), EC 1.1.1.42, 4.1.1.-
   Oxalosuccinate + H+ => 2-Oxoglutarate + CO2  (cytosol)
   Genes: AEB12173.1

13. 2-oxoglutarate:ferredoxin oxidoreductase (decarboxylating), EC 1.2.7.3
   CoA + 2-Oxoglutarate + 2 Oxidizedferredoxin => CO2 + H+ + Succinyl-CoA + 2 Reducedferredoxin  (cytosol)
   Genes: AEB11446.1 or AEB11447.1 or AEB11447.1

Genes: AEB12173.1, AEB12586.1, AEB11663.1, AEB12587.1, AEB11999.1, AEB12109.1, AEB12110.1, AEB12153.1, AEB11800.1, AEB11811.1, AEB11446.1, AEB11447.1